Path2Models BMID000000141518: Reactions with no subsystem (part 6 of 6)
Organism: Paenibacillus mucilaginosus (strain KNP414)
746 reactions and 589 genes.

746. MNXR36973_i, EC 4.2.2.20, 4.2.2.5
   chondroitin 4'-sulfate <=> 2-acetamido-2-deoxy-3-O-(4-deoxy-alpha-L-threo-hex-4-enopyranosyluronate)-4-O-sulfonato-D-galactopyranose(2-)  (intracellular)